A KEGG organism pathway
Organism: Treponema peruense (Prokaryotes > Bacteria > Spirochaetota > Treponema)
Genes are placed on KEGG's reference pathway by orthology. The organism may not use every step.

## Reactions
3'-Phosphoadenylyl sulfate => Sulfite. Thioredoxin + 3'-Phosphoadenylyl sulfate <=> Thioredoxin disulfide + Sulfite + Adenosine 3',5'-bisphosphate (R02021, EC 1.8.4.8). Catalysed by phosphoadenosine phosphosulfate reductase: IWA51_00410.
Hydrogen sulfide => L-Cysteine. O-Acetyl-L-serine + Hydrogen sulfide <=> L-Cysteine + Acetate (R00897, EC 2.5.1.47). Catalysed by cysteine synthase: cysK (IWA51_09095).

The pathway described above: Sulfur cycle - Treponema peruense
KEGG pathway tper01320
Class: Pathway map

Sulfur is one of the six most common chemical elements CHNOPS that constitute living organisms. This map shows a biogeochemical cycle of sulfur compounds and how different microorganisms are responsible for chemical transformations under different environments including atmospheric, hydrospheric and lithospheric environments. Details of chemical reactions and responsible enzymes are shown in map00920 for Sulfur metabolism. Here chemical transformations are represented by KEGG modules, including sulfur reduction from elemental sulfur to hydrogen sulfide by sulfur-reducing bacteria and archaea, sulfide oxidation from hydrogen sulfide to elemental sulfur by sulfur-oxidizing phototrophs, sulfur oxidataion from thiosulfate to sulfate by sulfur-oxidizing chemotrophs, dissimilatory sulfate reduction by sulfate-reducing bacteria and archaea, and assimilatory sulfate reduction by both prokaryotes and eukaryotes excluding animals.

## Modules complete in this genome
Cysteine biosynthesis, serine => cysteine (M00021)
